AGORA 1.03 Pseudomonas aeruginosa NCGM2.S1, a genome-scale metabolic model of Pseudomonas aeruginosa NCGM2.S1: subsystems with one or two reactions

- 4-nitrophenyl phosphate(2-) + H2O -> H+ + phosphate + 4-Hydroxynitrobenzene, p-Nitrophenol in the cytosol. 4-Nitrophenyl phosphate phosphohydrolase, encoded by 1089456.5.peg.4403.
- Benzamide + H2O -> benzoate + Ammonium in the cytosol. Acylamide aminohydrolase, encoded by 1089456.5.peg.321 or 1089456.5.peg.1119 or 1089456.5.peg.4709 or 1089456.5.peg.4479.
Subsystem: Aminobenzoate degradation

- (2-Aminoethyl)phosphonate + pyruvate -> L-alanine + Phosphonoacetaldehyde in the cytosol. 2 aminoethylphosphonate pyruvate transaminase, encoded by 1089456.5.peg.2176.
Subsystem: Phosphonate and phosphinate metabolism

- methanol + NAD+ <-> formaldehyde + H+ + NADH in the cytosol. Alcohol Dehydrogenase (Methanol) (EC 1.1.1.244), no gene assigned.
- CO2 + H2O <-> H+ + Bicarbonate in the cytosol. Carboxylic Acid Dissociation, encoded by 1089456.5.peg.3008 or 1089456.5.peg.907 or 1089456.5.peg.108.
Subsystem: Miscellaneous

- formaldehyde + H2O + NAD+ -> Formate + 2 H+ + NADH in the cytosol. aldehyde dehydrogenase (formaldehyde, NAD) (EC 1.2.1.46), no gene assigned.
Subsystem: Methane metabolism

- 2,5-diketo-D-gluconate + H+ + NADPH -> 2-Dehydro-L-gulonate + NADP+ in the cytosol. 2,5-diketo-D-gluconate reductase, encoded by 1089456.5.peg.5356.
Subsystem: Ascorbate and aldarate metabolism

- dTTP + D-Glucose 1-phosphate + H+ -> dTDP-glucose(2-) + Diphosphate in the cytosol. Glucose-1-Phosphate Thymidylyltransferase (EC 2.7.7.24), encoded by 1089456.5.peg.5901.
- dTDP-glucose(2-) -> dTDP-4-dehydro-6-deoxy-alpha-D-glucose(2-) + H2O in the cytosol. DTDPglucose 4, 6-Dehydratase (EC 4.2.1.46), encoded by 1089456.5.peg.5899.
Subsystem: Nucleotide sugar metabolism

- D-Glucose 1-phosphate + H+ + UTP <-> Diphosphate + UDPglucose in the cytosol. UTP-Glucose-1-Phosphate Uridylyltransferase, encoded by 1089456.5.peg.2976.
- UDPglucose <-> UDP-D-galactose(2-) in the cytosol. UDPglucose 4-Epimerase (EC 5.1.3.2), encoded by 1089456.5.peg.5254.
Subsystem: Galactose metabolism

- L-Glutamyl-tRNA(Glu) + H+ + NADPH -> L-Glutamate 1-semialdehyde + NADP+ + tRNA (Glu) in the cytosol. glutamyl-tRNA reductase (EC 1.2.1.70), encoded by 1089456.5.peg.917.
- ATP + L-glutamate(1-) + tRNA (Glu) -> AMP + L-Glutamyl-tRNA(Glu) + Diphosphate in the cytosol. Glutamyl-tRNA synthetase (EC 6.1.1, 6.1.1.17, 6.1.1.24), encoded by 1089456.5.peg.4243.
Subsystem: tRNA Charging

- H2O + Isochorismate -> 2,3-Dihydro-2,3-dihydroxybenzoate + pyruvate in the cytosol. isochorismatase (EC 3.3.2.1), encoded by 1089456.5.peg.5017 or 1089456.5.peg.3837 or 1089456.5.peg.2557.
Subsystem: Biosynthesis of siderophore group nonribosomal peptides

- H2O + Phosphonoacetaldehyde -> acetaldehyde + phosphate in the cytosol. phosphonoacetaldehyde hydrolase, encoded by 1089456.5.peg.2177.
Subsystem: Aminophosphonate metabolism

- ATP + Lipoate <-> lipoyl-AMP(1-) + Diphosphate in the cytosol. RE1944 (EC 2.7.7.63, 6.3.1.20), encoded by 1089456.5.peg.1314.
Subsystem: Lipoate metabolism

- ATP + H2O + Selenide -> AMP + phosphate + Selenophosphate in the cytosol. Selenophosphate Synthase (EC 2.7.9.3), encoded by 1089456.5.peg.2515.
Subsystem: Selenoamino acid metabolism